A KEGG organism pathway
Organism: Chryseobacterium sp. KCF3-3 (Prokaryotes > Bacteria > Bacteroidota > Chryseobacterium)
Derived from the reference map by orthology, which does not show that the pathway is active here.
Only part of this genome's gene assignments is listed here.

Interactions and regulation (reference wiring, genes placed by orthology)
  Key: -> activation, -| inhibition, => induced expression, =| repressed expression, --- binding, -+- dissociation, ..> indirect effect, -/- lost interaction, ... state change.
  bla2_1/bla2_2 -| beta-Lactam antibiotics
  beta-Lactam antibiotics -| mrdA; the complex of KCF3NO3_07470 [acrB] + KCF3NO3_04560 [acrA]/KCF3NO3_38190 [acrA] + KCF3NO3_47780 [oprM]

Genes
  KCF3NO3_04560: efflux RND transporter periplasmic adaptor subunit [K03585]
  KCF3NO3_38190: efflux RND transporter periplasmic adaptor subunit [K03585]
  mrdA (KCF3NO3_17880): penicillin-binding protein 2 [K05515; EC 3.4.16.4]
  bla2_1 (KCF3NO3_02030): metallo-beta-lactamase class B [K17837; EC 3.5.2.6]
  KCF3NO3_07470: efflux RND transporter permease subunit [K18138]
  KCF3NO3_47780: TolC family protein [K18139]
  bla2_2 (KCF3NO3_41010): metallo-beta-lactamase class B IND [K19216; EC 3.5.2.6]

Name of this pathway: beta-Lactam resistance - Chryseobacterium sp. KCF3-3
KEGG pathway chrk01501
Class: Human Diseases > Drug resistance: antimicrobial

Modules complete in this genome
  Carbapenem resistance (M00851)
